One subsystem of 382_genome (pavan-kumar-s/community_modelling), a genome-scale metabolic model of an organism or community that the file does not name: 3 reactions and 8 genes.

reaction | equation | compartment | EC | gene rule | PMID
galactarate hydro-lyase (5-dehydro-4-deoxy-D-glucarate-forming) | D-Mucic acid → H2O + 5-Dehydro-4-deoxy-D-glucarate | cytosol | 4.2.1.42 | NODE_1_1824038_1825606 or NODE_1_1794737_1793259 | -
5-Dehydro-4-deoxy-D-glucarate hydro-lyase (decarboxylating) | H+ + 5-Dehydro-4-deoxy-D-glucarate → H2O + CO2 + 2,5-Dioxopentanoate | cytosol | 4.2.1.41 | - | -
2,5-dioxopentanoate:NADP+ 5-oxidoreductase | H2O + NADP + 2,5-Dioxopentanoate ⇌ 2 H+ + 2-Oxoglutarate + NADPH | cytosol | 1.2.1.3, 1.1.1.70 | NODE_1_2304621_2303086 or NODE_1_3634426_3632957 or NODE_1_39942_41363 or NODE_1_1273578_1275023 or NODE_1_16420_17856 or NODE_1_124058_122715 | -

Genes: NODE_1_2304621_2303086, NODE_1_3634426_3632957, NODE_1_39942_41363, NODE_1_1273578_1275023, NODE_1_16420_17856, NODE_1_124058_122715, NODE_1_1824038_1825606, NODE_1_1794737_1793259

Subsystem: D-galactarate degradation II